One subsystem of Lactobacillus paracasei strain L9 (Tjmoutinho/Lactobacillus), a genome-scale metabolic model of Lacticaseibacillus paracasei: 3 reactions and 2 genes.
The model file names no subsystems; reactions are grouped by the subsystem or pathway that their identifiers have in BiGG, VMH, KEGG or MetaCyc, so a group may be only a fragment of its pathway.

1. (S)-malate hydro-lyase (fumarate-forming), EC 4.2.1.2
   L-Malate ⇌ H2O + Fumarate  (cytosol)
   Genes: 1597_._20_._peg_._2584

2. 3-Carboxy-1-hydroxypropyl-ThPP:lipoamde, EC 1.2.4.2
   Lipoamide + 3-Carboxy-1-hydroxypropyl-ThPP ⇌ TPP + S-Succinyldihydrolipoamide  (cytosol)
   Genes: 1597_._20_._peg_._507

3. 2-Oxoglutarate:Thiamin diphosphate 2-oxidoreductase(decarboxylating, EC 1.2.4.2
   2-Oxoglutarate + TPP + H+ → CO2 + 3-Carboxy-1-hydroxypropyl-ThPP  (cytosol)
   Genes: 1597_._20_._peg_._507

Genes: 1597_._20_._peg_._507, 1597_._20_._peg_._2584

Subsystem: Citrate cycle (TCA cycle)